# Metabolic pathways - Pseudanabaena galeata (part 3 of 4)
KEGG pathway pgx01100
Organism: Pseudanabaena galeata (Prokaryotes > Bacteria > Cyanobacteriota > Pseudanabaena)
Derived from the reference map by orthology, which does not show that the pathway is active here.
Only part of this genome's gene assignments is listed here.

## Methionine degradation (module M00035, partly present)
1) L-Methionine <=> S-Adenosyl-L-methionine. Orthophosphate + Diphosphate + S-Adenosyl-L-methionine <=> ATP + L-Methionine + H2O (R00177, EC 2.5.1.6). Catalysed by S-adenosylmethionine synthetase: metK (OA858_05935).
2) S-Adenosyl-L-methionine <=> S-Adenosyl-L-homocysteine. S-Adenosyl-L-methionine + DNA cytosine <=> S-Adenosyl-L-homocysteine + 5-Methylcytosine in DNA (R04858, EC 2.1.1.37). Catalysed by DNA (cytosine-5)-methyltransferase 1: OA858_01210, OA858_05970, OA858_12620.
3) S-Adenosyl-L-homocysteine <=> L-Homocysteine. S-Adenosyl-L-homocysteine + H2O <=> Adenosine + L-Homocysteine (R00192, EC 3.13.2.1). Catalysed by adenosylhomocysteinase: ahcY (OA858_01620).
4) L-Serine + L-Homocysteine <=> L-Cystathionine. Reaction R01290.

## C1-unit interconversion, prokaryotes (module M00140, partly present)
1) Tetrahydrofolate <=> 5,10-Methylenetetrahydrofolate. 5,10-Methylenetetrahydrofolate + Glycine + H2O <=> Tetrahydrofolate + L-Serine (R00945, EC 2.1.2.1). Catalysed by glycine hydroxymethyltransferase: OA858_01035.
2) 5,10-Methylenetetrahydrofolate <=> 5,10-Methenyltetrahydrofolate. 5,10-Methylenetetrahydrofolate + NADP+ <=> 5,10-Methenyltetrahydrofolate + NADPH (R01220, EC 1.5.1.5). Catalysed by methylenetetrahydrofolate dehydrogenase (NADP+) / methenyltetrahydrofolate cyclohydrolase: folD (OA858_07455).
3) 5,10-Methenyltetrahydrofolate <=> 10-Formyltetrahydrofolate. 5,10-Methenyltetrahydrofolate + H2O <=> 10-Formyltetrahydrofolate + H+ (R01655, EC 3.5.4.9). Catalysed by methylenetetrahydrofolate dehydrogenase (NADP+) / methenyltetrahydrofolate cyclohydrolase: folD.
4) 10-Formyltetrahydrofolate <=> Tetrahydrofolate. Reaction R00943.

## NAD biosynthesis, aspartate => quinolinate => NAD (module M00115, partly present)
1) L-Aspartate <=> Iminoaspartate. L-Aspartate + Oxygen <=> Iminoaspartate + Hydrogen peroxide (R00481, EC 1.4.3.16). Catalysed by L-aspartate oxidase: nadB (OA858_09170).
2) Iminoaspartate <=> Quinolinate. Quinolinate + 2 H2O + Orthophosphate <=> Iminoaspartate + Glycerone phosphate (R04292, EC 2.5.1.72). Catalysed by quinolinate synthase: nadA (OA858_19465).
3) Quinolinate <=> Nicotinate D-ribonucleotide. Nicotinate D-ribonucleotide + Diphosphate + CO2 <=> Quinolinate + 5-Phospho-alpha-D-ribose 1-diphosphate (R03348, EC 2.4.2.19). Catalysed by nicotinate-nucleotide pyrophosphorylase (carboxylating): nadC (OA858_03395).
4) Nicotinate D-ribonucleotide <=> Deamino-NAD+. Reaction R03005.
5) Deamino-NAD+ <=> NAD+. Reaction R00189 or R00257.

## Thiamine biosynthesis, archaea, AIR (+ NAD+) => TMP/TPP (module M00896, partly present)
1) Glycine + NAD+ <=> ADP-5-ethyl-4-methylthiazole-2-carboxylate. Reaction R12026.
2) ADP-5-ethyl-4-methylthiazole-2-carboxylate <=> 2-(2-Carboxy-4-methylthiazol-5-yl)ethyl phosphate. Reaction R10711.
3) New starting compound: Aminoimidazole ribotide <=> 4-Amino-2-methyl-5-(phosphooxymethyl)pyrimidine. Aminoimidazole ribotide + S-Adenosyl-L-methionine <=> 4-Amino-2-methyl-5-(phosphooxymethyl)pyrimidine + 5'-Deoxyadenosine + L-Methionine + Formate + CO (R03472, EC 4.1.99.17). Catalysed by phosphomethylpyrimidine synthase: thiC (OA858_16210).
4) 4-Amino-2-methyl-5-(phosphooxymethyl)pyrimidine <=> 4-Amino-5-hydroxymethyl-2-methylpyrimidine diphosphate. ATP + 4-Amino-2-methyl-5-(phosphooxymethyl)pyrimidine <=> ADP + 4-Amino-5-hydroxymethyl-2-methylpyrimidine diphosphate (R04509, EC 2.7.4.7). Catalysed by hydroxymethylpyrimidine/phosphomethylpyrimidine kinase: thiD (OA858_06240).
5) 4-Amino-5-hydroxymethyl-2-methylpyrimidine diphosphate + 2-(2-Carboxy-4-methylthiazol-5-yl)ethyl phosphate <=> Thiamin monophosphate. Reaction R10712.
6) Thiamin monophosphate <=> Thiamin diphosphate. ATP + Thiamin monophosphate <=> ADP + Thiamin diphosphate (R00617, EC 2.7.4.16). Catalysed by thiamine-monophosphate kinase: thiL (OA858_07815).

## Further reactions
- Acetyl-CoA <=> Malonyl-CoA. ATP + Acetyl-CoA + HCO3- <=> ADP + Orthophosphate + Malonyl-CoA (R00742, EC 6.4.1.2). Catalysed by acetyl-CoA carboxylase, biotin carboxylase subunit: accC (OA858_03000); acetyl-CoA carboxylase carboxyl transferase subunit beta: accD (OA858_17745); acetyl-CoA carboxylase biotin carboxyl carrier protein: accB (OA858_01765).
- Malonyl-CoA + Acyl-carrier protein <=> Malonyl-[acyl-carrier protein]. Malonyl-CoA + Acyl-carrier protein <=> CoA + Malonyl-[acyl-carrier protein] (R01626, EC 2.3.1.39). Catalysed by [acyl-carrier-protein] S-malonyltransferase: fabD (OA858_18515).
- Pyruvate <=> Phosphoenolpyruvate. ATP + Pyruvate + H2O <=> AMP + Phosphoenolpyruvate + Orthophosphate (R00199, EC 2.7.9.2). Catalysed by pyruvate, water dikinase: ppsA (OA858_04895).
- 2-Oxoglutarate + Acetyl-CoA <=> (R)-2-Hydroxybutane-1,2,4-tricarboxylate. Acetyl-CoA + H2O + 2-Oxoglutarate <=> (R)-2-Hydroxybutane-1,2,4-tricarboxylate + CoA (R00271, EC 2.3.3.14). Catalysed by homocitrate synthase NifV: nifV (OA858_05225).
- 2-Oxoglutarate <=> L-Glutamate. L-Glutamate + NADP+ + H2O <=> 2-Oxoglutarate + Ammonia + NADPH + H+ (R00248, EC 1.4.1.13, 1.4.1.4). Catalysed by glutamate dehydrogenase (NADP+): OA858_02670; glutamate synthase (NADPH) small chain: gltD (OA858_22400).
- 6-(Hydroxymethyl)-7,8-dihydropterin <=> 6-Hydroxymethyl-7,8-dihydropterin diphosphate. ATP + 6-(Hydroxymethyl)-7,8-dihydropterin <=> AMP + 6-Hydroxymethyl-7,8-dihydropterin diphosphate (R03503, EC 2.7.6.3). Catalysed by 2-amino-4-hydroxy-6-hydroxymethyldihydropteridine diphosphokinase: folK (OA858_08240).
- 6-(Hydroxymethyl)-7,8-dihydropterin <=> Dihydropteroate. 6-(Hydroxymethyl)-7,8-dihydropterin + 4-Aminobenzoate <=> Dihydropteroate + H2O (R03066, EC 2.5.1.15). Catalysed by dihydropteroate synthase: folP (OA858_04000).
- 6-Hydroxymethyl-7,8-dihydropterin diphosphate <=> Dihydropteroate. 6-Hydroxymethyl-7,8-dihydropterin diphosphate + 4-Aminobenzoate <=> Diphosphate + Dihydropteroate (R03067, EC 2.5.1.15). Catalysed by dihydropteroate synthase: folP.
- 5'-Methylthioadenosine <=> S-Methyl-5-thio-D-ribose 1-phosphate. 5'-Methylthioadenosine + Orthophosphate <=> Adenine + S-Methyl-5-thio-D-ribose 1-phosphate (R01402, EC 2.4.2.28). Catalysed by purine-nucleoside/S-methyl-5'-thioadenosine phosphorylase / adenosine deaminase: pgeF.
- S-Methyl-5-thio-D-ribose 1-phosphate <=> S-Methyl-5-thio-D-ribulose 1-phosphate (R04420, EC 5.3.1.23). Catalysed by methylthioribose-1-phosphate isomerase: mtnA (OA858_18690).
- 5-Oxopentanoate <=> Glutarate. 5-Oxopentanoate + NAD+ + H2O <=> Glutarate + NADH + H+ (R02401, EC 1.2.1.20). Catalysed by succinate-semialdehyde dehydrogenase / glutarate-semialdehyde dehydrogenase: OA858_21015.
- (S)-2-Hydroxyglutarate <=> 2-Oxoglutarate. (S)-2-Hydroxyglutarate + Quinone <=> 2-Oxoglutarate + Hydroquinone (R12217, EC 1.1.5.13). Catalysed by (S)-2-hydroxyglutarate dehydrogenase: lhgO (OA858_09675).
- Precorrin 2 <=> Precorrin 3A. S-Adenosyl-L-methionine + Precorrin 2 <=> S-Adenosyl-L-homocysteine + Precorrin 3A + H+ (R03948, EC 2.1.1.130). Catalysed by precorrin-2/cobalt-factor-2 C20-methyltransferase: cobI.
- Precorrin 3B <=> Precorrin 4. S-Adenosyl-L-methionine + Precorrin 3B <=> S-Adenosyl-L-homocysteine + Precorrin 4 (R05180, EC 2.1.1.131). Catalysed by cobalt-precorrin 5A hydrolase / cobalt-factor III methyltransferase / precorrin-3B C17-methyltransferase: cobJ.
- Precorrin 4 <=> Precorrin 5. S-Adenosyl-L-methionine + Precorrin 4 <=> S-Adenosyl-L-homocysteine + Precorrin 5 (R05181, EC 2.1.1.133). Catalysed by precorrin-4/cobalt-precorrin-4 C11-methyltransferase: cobM.
- Precorrin 6Y <=> Precorrin 8X. 2 S-Adenosyl-L-methionine + Precorrin 6Y <=> 2 S-Adenosyl-L-homocysteine + Precorrin 8X + CO2 (R05149, EC 2.1.1.132). Catalysed by precorrin-6B C5,15-methyltransferase / cobalt-precorrin-6B C5,C15-methyltransferase: cbiE.
- Hydrogenobyrinate a,c diamide <=> Cob(II)yrinate a,c diamide. Hydrogenobyrinate a,c diamide + Cobalt ion + ATP + H2O <=> Cob(II)yrinate a,c diamide + Orthophosphate + ADP + H+ (R05227, EC 6.6.1.2). Catalysed by cobaltochelatase CobN: cobN (OA858_08930).
- UDP-N-acetyl-alpha-D-glucosamine <=> UDP-3-O-(3-hydroxytetradecanoyl)-N-acetylglucosamine. (3R)-3-Hydroxytetradecanoyl-[acyl-carrier protein] + UDP-N-acetyl-alpha-D-glucosamine <=> Acyl-carrier protein + UDP-3-O-(3-hydroxytetradecanoyl)-N-acetylglucosamine (R04567, EC 2.3.1.129). Catalysed by UDP-N-acetylglucosamine acyltransferase: lpxA (OA858_12120), lpxA (OA858_16010).
- UDP-3-O-(3-hydroxytetradecanoyl)-N-acetylglucosamine <=> UDP-3-O-(3-hydroxytetradecanoyl)-D-glucosamine. UDP-3-O-(3-hydroxytetradecanoyl)-N-acetylglucosamine + H2O <=> UDP-3-O-(3-hydroxytetradecanoyl)-D-glucosamine + Acetate (R04587, EC 3.5.1.108). Catalysed by UDP-3-O-[3-hydroxymyristoyl] N-acetylglucosamine deacetylase: lpxC (OA858_12130).
- UDP-3-O-(3-hydroxytetradecanoyl)-D-glucosamine <=> UDP-2,3-bis(3-hydroxytetradecanoyl)glucosamine. UDP-3-O-(3-hydroxytetradecanoyl)-D-glucosamine + (3R)-3-Hydroxytetradecanoyl-[acyl-carrier protein] <=> UDP-2,3-bis(3-hydroxytetradecanoyl)glucosamine + Acyl-carrier protein (R04550, EC 2.3.1.191). Catalysed by UDP-3-O-[3-hydroxymyristoyl] glucosamine N-acyltransferase: lpxD (OA858_15195).
- UDP-2,3-bis(3-hydroxytetradecanoyl)glucosamine + Lipid X <=> Lipid A disaccharide. UDP-2,3-bis(3-hydroxytetradecanoyl)glucosamine + Lipid X <=> UDP + Lipid A disaccharide (R04606, EC 2.4.1.182). Catalysed by lipid-A-disaccharide synthase: lpxB (OA858_18135).
- D-Ribulose 1,5-bisphosphate <=> 2-Phosphoglycolate + 3-Phospho-D-glycerate. D-Ribulose 1,5-bisphosphate + Oxygen <=> 3-Phospho-D-glycerate + 2-Phosphoglycolate (R03140, EC 4.1.1.39). Catalysed by ribulose-bisphosphate carboxylase small chain: OA858_06195.
- Glycolate + Oxygen <=> Glyoxylate + Hydrogen peroxide (R00475, EC 1.1.3.15). Catalysed by glycolate dehydrogenase FAD-linked subunit: glcD (OA858_20500); glycolate dehydrogenase FAD-binding subunit: OA858_09430.
- 3-Hydroxyglutaryl-[acp] methyl ester <=> Enoylglutaryl-[acp] methyl ester. 3-Hydroxyglutaryl-[acp] methyl ester <=> Enoylglutaryl-[acp] methyl ester + H2O (R10117, EC 4.2.1.59). Catalysed by 3-hydroxyacyl-[acyl-carrier-protein] dehydratase: fabZ.
- Enoylglutaryl-[acp] methyl ester <=> Glutaryl-[acp] methyl ester. Enoylglutaryl-[acp] methyl ester + NADPH + H+ <=> Glutaryl-[acp] methyl ester + NADP+ (R10118, EC 1.3.1.10). Catalysed by enoyl-[acyl-carrier protein] reductase I: fabI.
- 3-Hydroxypimeloyl-[acp] methyl ester <=> Enoylpimeloyl-[acp] methyl ester. 3-Hydroxypimeloyl-[acp] methyl ester <=> Enoylpimeloyl-[acp] methyl ester + H2O (R10121, EC 4.2.1.59). Catalysed by 3-hydroxyacyl-[acyl-carrier-protein] dehydratase: fabZ.
- Enoylpimeloyl-[acp] methyl ester <=> Pimeloyl-[acyl-carrier protein] methyl ester. Enoylpimeloyl-[acp] methyl ester + NADPH + H+ <=> Pimeloyl-[acyl-carrier protein] methyl ester + NADP+ (R10122, EC 1.3.1.10). Catalysed by enoyl-[acyl-carrier protein] reductase I: fabI.
- GTP <=> 2,5-Diamino-6-(5-phospho-D-ribosylamino)pyrimidin-4(3H)-one. GTP + 4 H2O <=> Formate + 2,5-Diamino-6-(5-phospho-D-ribosylamino)pyrimidin-4(3H)-one + 2 Orthophosphate (R00425, EC 3.5.4.25). Catalysed by 3,4-dihydroxy 2-butanone 4-phosphate synthase / GTP cyclohydrolase II: ribBA (OA858_12560).
- 2,5-Diamino-6-(5-phospho-D-ribosylamino)pyrimidin-4(3H)-one <=> 5-Amino-6-(5'-phosphoribosylamino)uracil. 2,5-Diamino-6-(5-phospho-D-ribosylamino)pyrimidin-4(3H)-one + H2O <=> 5-Amino-6-(5'-phosphoribosylamino)uracil + Ammonia (R03459, EC 3.5.4.26). Catalysed by diaminohydroxyphosphoribosylaminopyrimidine deaminase / 5-amino-6-(5-phosphoribosylamino)uracil reductase: ribD (OA858_02660).
- 5-Amino-6-(5'-phosphoribosylamino)uracil <=> 5-Amino-6-(5'-phospho-D-ribitylamino)uracil. 5-Amino-6-(5'-phospho-D-ribitylamino)uracil + NADP+ <=> 5-Amino-6-(5'-phosphoribosylamino)uracil + NADPH + H+ (R03458, EC 1.1.1.193). Catalysed by diaminohydroxyphosphoribosylaminopyrimidine deaminase / 5-amino-6-(5-phosphoribosylamino)uracil reductase: ribD.
- D-Ribulose 5-phosphate <=> L-3,4-Dihydroxybutan-2-one 4-phosphate. D-Ribulose 5-phosphate <=> L-3,4-Dihydroxybutan-2-one 4-phosphate + Formate (R07281, EC 4.1.99.12). Catalysed by 3,4-dihydroxy 2-butanone 4-phosphate synthase / GTP cyclohydrolase II: ribBA.
- 5-Amino-6-(1-D-ribitylamino)uracil + L-3,4-Dihydroxybutan-2-one 4-phosphate <=> 6,7-Dimethyl-8-(D-ribityl)lumazine. 5-Amino-6-(1-D-ribitylamino)uracil + L-3,4-Dihydroxybutan-2-one 4-phosphate <=> 6,7-Dimethyl-8-(D-ribityl)lumazine + 2 H2O + Orthophosphate (R04457, EC 2.5.1.78). Catalysed by 6,7-dimethyl-8-ribityllumazine synthase: ribH (OA858_09990).
- Riboflavin <=> FMN. ATP + Riboflavin <=> ADP + FMN (R00549, EC 2.7.1.26). Catalysed by riboflavin kinase / FMN adenylyltransferase: OA858_11045.
- FMN <=> FAD. ATP + FMN <=> Diphosphate + FAD (R00161, EC 2.7.7.2). Catalysed by riboflavin kinase / FMN adenylyltransferase: OA858_11045.
- 1-Deoxy-D-xylulose 5-phosphate + Iminoglycine + Thiocarboxy-[sulfur-carrier protein] <=> 2-[(2R,5Z)-2-Carboxy-4-methylthiazol-5(2H)-ylidene]ethyl phosphate. 1-Deoxy-D-xylulose 5-phosphate + Iminoglycine + Thiocarboxy-[sulfur-carrier protein] <=> 2-[(2R,5Z)-2-Carboxy-4-methylthiazol-5(2H)-ylidene]ethyl phosphate + Sulfur-carrier protein + 2 H2O (R10247, EC 2.8.1.10). Catalysed by thiazole synthase: OA858_22360.
- 4-Hydroxy-3-polyprenylbenzoate <=> 2-Polyprenylphenol. 2-Polyprenylphenol + CO2 <=> 4-Hydroxy-3-polyprenylbenzoate (R04985, EC 4.1.1.98). Catalysed by 4-hydroxy-3-polyprenylbenzoate decarboxylase: OA858_19070.
- UDP-glucose <=> UDP-glucuronate. UDP-glucose + H2O + 2 NAD+ <=> UDP-glucuronate + 2 NADH + 2 H+ (R00286, EC 1.1.1.22). Catalysed by UDPglucose 6-dehydrogenase: OA858_11745.
- N-Succinyl-2-L-amino-6-oxoheptanedioate <=> N-Succinyl-LL-2,6-diaminoheptanedioate. N-Succinyl-LL-2,6-diaminoheptanedioate + 2-Oxoglutarate <=> N-Succinyl-2-L-amino-6-oxoheptanedioate + L-Glutamate (R04475, EC 2.6.1.17). Catalysed by acetylornithine/N-succinyldiaminopimelate aminotransferase: OA858_04320.
- L-Homoserine <=> O-Phospho-L-homoserine. ATP + L-Homoserine <=> ADP + O-Phospho-L-homoserine (R01771, EC 2.7.1.39). Catalysed by homoserine kinase: thrB (OA858_10330).
- L-Homocysteine <=> L-Methionine. 5-Methyltetrahydrofolate + L-Homocysteine <=> Tetrahydrofolate + L-Methionine (R00946, EC 2.1.1.13). Catalysed by 5-methyltetrahydrofolate--homocysteine methyltransferase: metH (OA858_21190).
- (Z)-But-2-ene-1,2,3-tricarboxylate <=> (2S,3R)-3-Hydroxybutane-1,2,3-tricarboxylate. (2S,3R)-3-Hydroxybutane-1,2,3-tricarboxylate <=> (Z)-But-2-ene-1,2,3-tricarboxylate + H2O (R04425, EC 4.2.1.99). Catalysed by aconitate hydratase 2 / 2-methylisocitrate dehydratase: acnB.
- Anthraniloyl-CoA <=> 2-Methylquinolin-4-ol. Anthraniloyl-CoA + 2 Malonyl-CoA <=> 2-Methylquinolin-4-ol + 3 CO2 + 3 CoA (R12049, EC 2.3.1.-). Catalysed by acyl carrier protein: acpP (OA858_20585).
- Indoleglycerol phosphate <=> Indole. Indoleglycerol phosphate <=> Indole + D-Glyceraldehyde 3-phosphate (R02340, EC 4.2.1.20). Catalysed by tryptophan synthase alpha chain: trpA; tryptophan synthase beta chain: trpB.
- 3-Methyl-2-oxobutanoic acid <=> 2-Dehydropantoate. 5,10-Methylenetetrahydrofolate + 3-Methyl-2-oxobutanoic acid + H2O <=> Tetrahydrofolate + 2-Dehydropantoate (R01226, EC 2.1.2.11). Catalysed by 3-methyl-2-oxobutanoate hydroxymethyltransferase: panB (OA858_21745).
- Nitrogen <=> Ammonia. 16 ATP + Nitrogen + 8 Reduced ferredoxin + 8 H+ + 16 H2O <=> 16 Orthophosphate + 16 ADP + 8 Oxidized ferredoxin + 2 Ammonia + Hydrogen (R05185, EC 1.18.6.1). Catalysed by nitrogenase molybdenum-iron protein alpha chain: nifD (OA858_05235); nitrogenase iron protein NifH: nifH (OA858_05240); nitrogenase molybdenum-iron protein beta chain: nifK (OA858_05230).
- Acetate <=> Acetyl phosphate. ATP + Acetate <=> ADP + Acetyl phosphate (R00315, EC 2.7.2.1). Catalysed by acetate kinase: OA858_18880.
- Acetate <=> Acetyl-CoA. ATP + Acetate + CoA <=> AMP + Diphosphate + Acetyl-CoA (R00235, EC 6.2.1.1). Catalysed by acetyl-CoA synthetase: acs (OA858_07855).
- Thiamin monophosphate <=> Thiamine. Thiamin monophosphate + H2O <=> Thiamine + Orthophosphate (R02135, EC 3.1.3.100). Catalysed by ribosome biogenesis GTPase / thiamine phosphate phosphatase: rsgA (OA858_02965).
- UDP-N-acetyl-alpha-D-glucosamine <=> UDP-2-acetamido-2,6-dideoxy-beta-L-arabino-hexos-4-ulose. UDP-N-acetyl-alpha-D-glucosamine <=> UDP-2-acetamido-2,6-dideoxy-beta-L-arabino-hexos-4-ulose + H2O (R09697, EC 4.2.1.115). Catalysed by UDP-N-acetylglucosamine 4,6-dehydratase: pseB (OA858_13905).
- 2-trans,6-trans-Farnesal <=> Farnesoic acid. 2-trans,6-trans-Farnesal + NAD+ + H2O <=> Farnesoic acid + NADH + H+ (R08146, EC 1.2.1.3). Catalysed by aldehyde dehydrogenase (NAD+): OA858_12395.
- N-Carbamoyl-L-aspartate <=> (S)-Dihydroorotate. (S)-Dihydroorotate + H2O <=> N-Carbamoyl-L-aspartate (R01993, EC 3.5.2.3). Catalysed by dihydroorotase: OA858_06740.
- Orotate + 5-Phospho-alpha-D-ribose 1-diphosphate <=> Orotidine 5'-phosphate. Orotidine 5'-phosphate + Diphosphate <=> Orotate + 5-Phospho-alpha-D-ribose 1-diphosphate (R01870, EC 2.4.2.10). Catalysed by orotate phosphoribosyltransferase: pyrE (OA858_16570).
- Orotidine 5'-phosphate <=> UMP. Orotidine 5'-phosphate <=> UMP + CO2 (R00965, EC 4.1.1.23). Catalysed by orotidine-5'-phosphate decarboxylase: pyrF (OA858_08025).
- L-Threonine <=> 2-Oxobutanoate. L-Threonine <=> 2-Oxobutanoate + Ammonia (R00996, EC 4.3.1.19). Catalysed by threonine dehydratase: ilvA (OA858_19205).
- 7,8-Dihydroneopterin 3'-triphosphate <=> 6-Pyruvoyltetrahydropterin. 7,8-Dihydroneopterin 3'-triphosphate <=> 6-Pyruvoyltetrahydropterin + Triphosphate (R04286, EC 4.2.3.12). Catalysed by 6-pyruvoyltetrahydropterin/6-carboxytetrahydropterin synthase: OA858_18805.
- dUTP <=> dUMP. dUTP + H2O <=> dUMP + Diphosphate (R02100, EC 3.6.1.23). Catalysed by dUTP diphosphatase: dut (OA858_02125).
- dTDP <=> dTTP. ATP + dTDP <=> ADP + dTTP (R02093, EC 2.7.4.6). Catalysed by nucleoside-diphosphate kinase: ndk.
- (2R)-O-Phospho-3-sulfolactate <=> (2R)-3-Sulfolactate. (2R)-O-Phospho-3-sulfolactate + H2O <=> (2R)-3-Sulfolactate + Orthophosphate (R05789, EC 3.1.3.71). Catalysed by 2-phosphosulfolactate phosphatase: OA858_13700.
- (2R)-3-Sulfolactate <=> 3-Sulfopyruvate. (2R)-3-Sulfolactate + NAD+ <=> 3-Sulfopyruvate + NADH + H+ (R07136, EC 1.1.1.37). Catalysed by malate dehydrogenase: mdh.
- L-Tyrosine <=> 3-(4-Hydroxyphenyl)pyruvate. L-Tyrosine + 2-Oxoglutarate <=> 3-(4-Hydroxyphenyl)pyruvate + L-Glutamate (R00734, EC 2.6.1.9). Catalysed by histidinol-phosphate aminotransferase: hisC.
- 3-(4-Hydroxyphenyl)pyruvate <=> Homogentisate. 3-(4-Hydroxyphenyl)pyruvate + Oxygen <=> Homogentisate + CO2 (R02521, EC 1.13.11.27). Catalysed by 4-hydroxyphenylpyruvate dioxygenase: hppD (OA858_07085).
- GTP <=> (8S)-3',8-Cyclo-7,8-dihydroguanosine 5'-triphosphate. GTP + S-Adenosyl-L-methionine + Reduced acceptor <=> (8S)-3',8-Cyclo-7,8-dihydroguanosine 5'-triphosphate + 5'-Deoxyadenosine + L-Methionine + Acceptor (R09394, EC 4.1.99.22). Catalysed by GTP 3',8-cyclase: moaA (OA858_04850).
- (8S)-3',8-Cyclo-7,8-dihydroguanosine 5'-triphosphate <=> Precursor Z. (8S)-3',8-Cyclo-7,8-dihydroguanosine 5'-triphosphate + H2O <=> Precursor Z + Diphosphate (R11372, EC 4.6.1.17). Catalysed by cyclic pyranopterin monophosphate synthase: moaC (OA858_15410).
- L-Serine <=> Pyruvate. L-Serine <=> Pyruvate + Ammonia (R00220, EC 4.3.1.19). Catalysed by threonine dehydratase: ilvA.
- 3-Aminopropanal <=> beta-Alanine. 3-Aminopropanal + NAD+ + H2O <=> beta-Alanine + NADH + H+ (R00904, EC 1.2.1.3). Catalysed by aldehyde dehydrogenase (NAD+): OA858_12395.
- 8-Amino-7-(carboxyamino)nonanoate <=> Dethiobiotin. 8-Amino-7-(carboxyamino)nonanoate + ATP <=> Dethiobiotin + ADP + Orthophosphate (R12934, EC 6.3.3.3). Catalysed by dethiobiotin synthetase: bioD.
- L-Histidine <=> Hercynine. L-Histidine + 3 S-Adenosyl-L-methionine + H+ <=> Hercynine + 3 S-Adenosyl-L-homocysteine (R01169, EC 2.1.1.44). Catalysed by L-histidine Nalpha-methyltransferase: egtD (OA858_17210).
- UDP-2,3-diacetamido-2,3-dideoxy-alpha-D-glucuronate <=> UDP-2,3-diacetamido-2,3-dideoxy-alpha-D-mannuronate (R09600, EC 5.1.3.23). Catalysed by UDP-GlcNAc3NAcA epimerase: wecB (OA858_09585).
- GDP-mannose <=> GDP-4-dehydro-6-deoxy-D-mannose. GDP-mannose <=> GDP-4-dehydro-6-deoxy-D-mannose + H2O (R00888, EC 4.2.1.47). Catalysed by GDPmannose 4,6-dehydratase: gmd (OA858_19695).
- 1D-myo-Inositol 3-phosphate <=> myo-Inositol. 1D-myo-Inositol 3-phosphate + H2O <=> myo-Inositol + Orthophosphate (R01187, EC 3.1.3.25). Catalysed by myo-inositol-1(or 4)-monophosphatase: OA858_22085.
- L-Arginine <=> Agmatine. L-Arginine <=> Agmatine + CO2 (R00566, EC 4.1.1.19). Catalysed by arginine decarboxylase: speA (OA858_06155).
- N4-Acetylaminobutanal <=> 4-Acetamidobutanoate. N4-Acetylaminobutanal + NAD+ + H2O <=> 4-Acetamidobutanoate + NADH + H+ (R05050, EC 1.2.1.3). Catalysed by aldehyde dehydrogenase (NAD+): OA858_12395.
- Sulfate <=> Adenylyl sulfate. ATP + Sulfate <=> Diphosphate + Adenylyl sulfate (R00529, EC 2.7.7.4). Catalysed by sulfate adenylyltransferase: sat (OA858_18185).
- Sulfite <=> Hydrogen sulfide. Hydrogen sulfide + 6 Oxidized ferredoxin + 3 H2O <=> Sulfite + 6 Reduced ferredoxin + 6 H+ (R00859, EC 1.8.7.1). Catalysed by sulfite reductase (ferredoxin): sir (OA858_13265).
- D-erythro-3-Methylmalate <=> 2-Oxobutanoate. 2-Oxobutanoate + CO2 + NADH + H+ <=> D-erythro-3-Methylmalate + NAD+ (R00994, EC 1.1.1.85). Catalysed by 3-isopropylmalate dehydrogenase: leuB.
- alpha-D-Galactose 1-phosphate + UDP-glucose <=> UDP-alpha-D-galactose + D-Glucose 1-phosphate. UDP-glucose + alpha-D-Galactose 1-phosphate <=> D-Glucose 1-phosphate + UDP-alpha-D-galactose (R00955, EC 2.7.7.12). Catalysed by UDPglucose--hexose-1-phosphate uridylyltransferase: galT (OA858_15980).
- 1-Acyl-sn-glycerol 3-phosphate <=> Phosphatidate. Phosphatidate + CoA <=> 1-Acyl-sn-glycerol 3-phosphate + Acyl-CoA (R02241, EC 2.3.1.51). Catalysed by 1-acyl-sn-glycerol-3-phosphate acyltransferase: OA858_14165.
- 2,5-Dioxopentanoate <=> 2-Oxoglutarate. 2,5-Dioxopentanoate + NADP+ + H2O <=> 2-Oxoglutarate + NADPH + H+ (R00264, EC 1.2.1.3). Catalysed by aldehyde dehydrogenase (NAD+): OA858_12395.
- (S)-1-Pyrroline-5-carboxylate <=> L-Proline. L-Proline + NAD+ <=> (S)-1-Pyrroline-5-carboxylate + NADH + H+ (R01248, EC 1.5.1.2). Catalysed by pyrroline-5-carboxylate reductase: proC.
- 4-Amino-5-hydroxymethyl-2-methylpyrimidine <=> 4-Amino-2-methyl-5-(phosphooxymethyl)pyrimidine. ATP + 4-Amino-5-hydroxymethyl-2-methylpyrimidine <=> ADP + 4-Amino-2-methyl-5-(phosphooxymethyl)pyrimidine (R03471, EC 2.7.1.49). Catalysed by hydroxymethylpyrimidine/phosphomethylpyrimidine kinase: thiD.
- 1,6-Anhydro-N-acetyl-beta-muramate <=> N-Acetylmuramic acid 6-phosphate. ATP + 1,6-Anhydro-N-acetyl-beta-muramate + H2O <=> ADP + N-Acetylmuramic acid 6-phosphate (R12755, EC 2.7.1.170). Catalysed by anhydro-N-acetylmuramic acid kinase: OA858_14430.
- 3-Phospho-D-glycerate <=> 3-Phosphonooxypyruvate. 3-Phospho-D-glycerate + NAD+ <=> 3-Phosphonooxypyruvate + NADH + H+ (R01513, EC 1.1.1.95). Catalysed by D-3-phosphoglycerate dehydrogenase / 2-oxoglutarate reductase: OA858_20545, serA (OA858_21300).
- Succinate semialdehyde <=> Succinate. Succinate semialdehyde + NAD+ + H2O <=> Succinate + NADH + H+ (R00713, EC 1.2.1.16). Catalysed by succinate-semialdehyde dehydrogenase / glutarate-semialdehyde dehydrogenase: OA858_21015.
- Succinate semialdehyde <=> Succinate. Succinate semialdehyde + NADP+ + H2O <=> Succinate + NADPH + H+ (R00714, EC 1.2.1.16, 1.2.1.79). Catalysed by succinate-semialdehyde dehydrogenase / glutarate-semialdehyde dehydrogenase: OA858_21015.
- L-Arogenate <=> L-Tyrosine. L-Arogenate + NADP+ <=> L-Tyrosine + CO2 + NADPH + H+ (R00733, EC 1.3.1.78). Catalysed by arogenate dehydrogenase (NADP+): OA858_11070.
- Phosphatidate <=> CDP-diacylglycerol. CTP + Phosphatidate <=> Diphosphate + CDP-diacylglycerol (R01799, EC 2.7.7.41). Catalysed by phosphatidate cytidylyltransferase: OA858_05485.
- L-Arogenate <=> L-Phenylalanine. L-Arogenate <=> L-Phenylalanine + H2O + CO2 (R00691, EC 4.2.1.51). Catalysed by prephenate dehydratase: pheA.
- UDP-glucose <=> UDP-6-sulfoquinovose. UDP-glucose + Sulfite <=> UDP-6-sulfoquinovose + H2O (R05775, EC 3.13.1.1). Catalysed by UDP-sulfoquinovose synthase: OA858_00995.
- gamma-L-Glutamyl-L-cysteine <=> Glutathione. ATP + gamma-L-Glutamyl-L-cysteine + Glycine <=> ADP + Orthophosphate + Glutathione (R00497, EC 6.3.2.3). Catalysed by glutathione synthase: gshB (OA858_18045).
- Starch <=> D-Glucose 1-phosphate. Starch + Orthophosphate <=> Amylose + D-Glucose 1-phosphate (R02111, EC 2.4.1.1). Catalysed by glycogen phosphorylase: OA858_07525; 4-alpha-glucanotransferase: malQ (OA858_09470).
- UDP-N-acetyl-alpha-D-glucosamine <=> UDP-N-acetyl-D-mannosamine (R00420, EC 5.1.3.14). Catalysed by UDP-N-acetylglucosamine 2-epimerase (non-hydrolysing): wecB (OA858_04925).
- Ubiquinone + NADH + H+ => Ubiquinol + NAD+. Ubiquinone + NADH + H+ + 4 H+ <=> Ubiquinol + NAD+ + 4 H+ (R11945, EC 7.1.1.2). Catalysed by NAD(P)H-quinone oxidoreductase subunit 1: nuoH (OA858_14660); NAD(P)H-quinone oxidoreductase subunit 3: ndhC (OA858_02170); NAD(P)H-quinone oxidoreductase subunit 4: OA858_00260; NAD(P)H-quinone oxidoreductase subunit 4L: nuoK (OA858_14675); NAD(P)H-quinone oxidoreductase subunit 5: OA858_02745, OA858_12280; NAD(P)H-quinone oxidoreductase subunit H: OA858_14655; NAD(P)H-quinone oxidoreductase subunit I: ndhI (OA858_14665); NAD(P)H-quinone oxidoreductase subunit L: ndhL (OA858_11300).
- Plastoquinone + H2O => Plastoquinol + Oxygen. 2 H2O + 2 Plastoquinone + 4 hn <=> Oxygen + 2 Plastoquinol (R09503, EC 1.10.3.9). Catalysed by photosystem II P680 reaction center D2 protein: psbD (OA858_17810).
- Reduced plastocyanin + Oxidized ferredoxin => Oxidized plastocyanin + Reduced ferredoxin. Reduced plastocyanin + Oxidized ferredoxin + hn <=> Oxidized plastocyanin + Reduced ferredoxin (R09542, EC 1.97.1.12). Catalysed by photosystem I P700 chlorophyll a apoprotein A1: psaA (OA858_19385); photosystem I P700 chlorophyll a apoprotein A2: psaB (OA858_19390); photosystem I iron-sulfur center: psaC (OA858_14940).
- 2-Oxoadipate <=> Glutaryl-CoA. 2-Oxoadipate + CoA + NAD+ <=> Glutaryl-CoA + CO2 + NADH + H+ (R01933, EC 1.2.1.-). Catalysed by dihydrolipoyl dehydrogenase: lpdA.
- (3R)-3-Hydroxyoctadecanoyl-[acyl-carrier protein] <=> (2E)-Octadecenoyl-[acp]. (3R)-3-Hydroxyoctadecanoyl-[acyl-carrier protein] <=> (2E)-Octadecenoyl-[acp] + H2O (R07764, EC 2.3.1.-, 4.2.1.-). Catalysed by 3-hydroxyacyl-[acyl-carrier-protein] dehydratase: fabZ.
- (2E)-Octadecenoyl-[acp] <=> Octadecanoyl-[acyl-carrier protein]. (2E)-Octadecenoyl-[acp] + NADH + H+ <=> Octadecanoyl-[acyl-carrier protein] + NAD+ (R07765, EC 1.3.1.9). Catalysed by enoyl-[acyl-carrier protein] reductase I: fabI.
- Retinol <=> Retinal. Retinol + NAD+ <=> Retinal + NADH + H+ (R02124, EC 1.1.1.1). Catalysed by S-(hydroxymethyl)glutathione dehydrogenase / alcohol dehydrogenase: OA858_17670.
- Methylmalonate <=> (R)-Methylmalonyl-CoA. Methylmalonate + CoA + ATP <=> (R)-Methylmalonyl-CoA + AMP + Diphosphate (R03383, EC 6.2.1.-). Catalysed by malonyl-CoA/methylmalonyl-CoA synthetase: OA858_06875.
- 2,5-Dichloro-4-oxohex-2-enedioate <=> 2,5-Dichloro-carboxymethylenebut-2-en-4-olide. 2,5-Dichloro-carboxymethylenebut-2-en-4-olide + H2O <=> 2,5-Dichloro-4-oxohex-2-enedioate (R06835, EC 3.1.1.45). Catalysed by carboxymethylenebutenolidase: OA858_01375.
- L-Glutamate <=> L-Glutamine. L-Glutamine + H2O <=> L-Glutamate + Ammonia (R00256, EC 3.5.1.2, 6.3.5.5). Catalysed by carbamoyl-phosphate synthase large subunit: carB; carbamoyl-phosphate synthase small subunit: carA; phosphoribosylformylglycinamidine synthase subunit PurQ / glutaminase: purQ.
- L-Glutamate <=> D-Glutamate (R00260, EC 5.1.1.3). Catalysed by glutamate racemase: murI (OA858_18465).
- 2-Oxoglutarate <=> L-Glutamate. 2 L-Glutamate + NADP+ <=> L-Glutamine + 2-Oxoglutarate + NADPH + H+ (R00114, EC 1.4.1.13). Catalysed by glutamate synthase (NADPH) small chain: gltD.
- L-Glutamate <=> (S)-1-Pyrroline-5-carboxylate. (S)-1-Pyrroline-5-carboxylate + NAD+ + 2 H2O <=> L-Glutamate + NADH + H+ (R00707, EC 1.2.1.88). Catalysed by RHH-type transcriptional regulator, proline utilization regulon repressor / proline dehydrogenase / delta 1-pyrroline-5-carboxylate dehydrogenase: pruA.
- L-erythro-4-Hydroxyglutamate <=> L-1-Pyrroline-3-hydroxy-5-carboxylate. L-1-Pyrroline-3-hydroxy-5-carboxylate + NAD+ + 2 H2O <=> L-erythro-4-Hydroxyglutamate + NADH + H+ (R04444, EC 1.2.1.88). Catalysed by RHH-type transcriptional regulator, proline utilization regulon repressor / proline dehydrogenase / delta 1-pyrroline-5-carboxylate dehydrogenase: pruA.
- L-erythro-4-Hydroxyglutamate <=> L-1-Pyrroline-3-hydroxy-5-carboxylate. L-1-Pyrroline-3-hydroxy-5-carboxylate + NADP+ + 2 H2O <=> L-erythro-4-Hydroxyglutamate + NADPH + H+ (R04445, EC 1.2.1.88). Catalysed by RHH-type transcriptional regulator, proline utilization regulon repressor / proline dehydrogenase / delta 1-pyrroline-5-carboxylate dehydrogenase: pruA.
- L-erythro-4-Hydroxyglutamate <=> L-4-Hydroxyglutamate semialdehyde. L-erythro-4-Hydroxyglutamate + NADH + H+ <=> L-4-Hydroxyglutamate semialdehyde + NAD+ + H2O (R05051, EC 1.2.1.88). Catalysed by RHH-type transcriptional regulator, proline utilization regulon repressor / proline dehydrogenase / delta 1-pyrroline-5-carboxylate dehydrogenase: pruA.
- Glyoxylate <=> Glycolate. Glycolate + Acceptor <=> Glyoxylate + Reduced acceptor (R00476, EC 1.1.99.14). Catalysed by glycolate dehydrogenase FAD-linked subunit: glcD; glycolate dehydrogenase FAD-binding subunit: OA858_09430.
- Acetate <=> Acetyl adenylate. ATP + Acetate <=> Diphosphate + Acetyl adenylate (R00316, EC 6.2.1.1). Catalysed by acetyl-CoA synthetase: acs.
- Acetyl adenylate <=> Acetyl-CoA. Acetyl adenylate + CoA <=> AMP + Acetyl-CoA (R00236, EC 6.2.1.1). Catalysed by acetyl-CoA synthetase: acs.
- Acetaldehyde <=> Acetate. Acetaldehyde + NAD+ + H2O <=> Acetate + NADH + H+ (R00710, EC 1.2.1.3). Catalysed by aldehyde dehydrogenase (NAD+): OA858_12395.
- Pyruvate <=> Acetyl-CoA. Pyruvate + CoA + NAD+ <=> Acetyl-CoA + CO2 + NADH + H+ (R00209, EC 1.2.1.104). Catalysed by pyruvate dehydrogenase E1 component subunit alpha: pdhA (OA858_06120); pyruvate dehydrogenase E1 component subunit beta: OA858_16260; dihydrolipoyl dehydrogenase: lpdA; pyruvate dehydrogenase E2 component (dihydrolipoyllysine-residue acetyltransferase): OA858_13125.
- Pyruvate <=> Acetyl-CoA. Acetyl-CoA + Formate <=> CoA + Pyruvate (R00212, EC 2.3.1.54). Catalysed by formate C-acetyltransferase: pflB (OA858_15995).
- Pyruvate <=> Mercaptopyruvate. Mercaptopyruvate + Thioredoxin <=> Hydrogen sulfide + Pyruvate + Thioredoxin disulfide (R03105, EC 2.8.1.2). Catalysed by thiosulfate/3-mercaptopyruvate sulfurtransferase: OA858_08115.
- Phosphoenolpyruvate <=> Pyruvate. Nucleoside triphosphate + Pyruvate <=> NDP + Phosphoenolpyruvate (R02320, EC 2.7.1.40). Catalysed by pyruvate kinase: pyk.
- Oxaloacetate <=> L-Aspartate. L-Aspartate + H2O + Oxygen <=> Oxaloacetate + Ammonia + Hydrogen peroxide (R00357, EC 1.4.3.16). Catalysed by L-aspartate oxidase: nadB.
- 2-Oxoglutarate <=> Succinyl-CoA. 2-Oxoglutarate + CoA + NAD+ <=> Succinyl-CoA + CO2 + NADH + H+ (R08549, EC 1.2.1.105). Catalysed by dihydrolipoyl dehydrogenase: lpdA.
- D-Glutamate <=> D-Glutamine. D-Glutamine + H2O <=> D-Glutamate + Ammonia (R01579, EC 3.5.1.2). Catalysed by phosphoribosylformylglycinamidine synthase subunit PurQ / glutaminase: purQ.
- (S)-Methylmalonate semialdehyde <=> Methylmalonate. (S)-Methylmalonate semialdehyde + NAD+ + H2O <=> Methylmalonate + NADH + H+ (R03869, EC 1.2.1.3). Catalysed by aldehyde dehydrogenase (NAD+): OA858_12395.
- Phenylpyruvate <=> 2-Hydroxyphenylacetate. Phenylpyruvate + Oxygen <=> 2-Hydroxyphenylacetate + CO2 (R01372, EC 1.13.11.27). Catalysed by 4-hydroxyphenylpyruvate dioxygenase: hppD.
- L-Phenylalanine <=> 2-Phenylacetamide. L-Phenylalanine + Oxygen <=> 2-Phenylacetamide + CO2 (R00698, EC 1.11.1.21). Catalysed by catalase-peroxidase: katG (OA858_24875).
- Mandelonitrile <=> Prunasin. Prunasin + H2O <=> Mandelonitrile + D-Glucose (R02558, EC 3.2.1.21). Catalysed by beta-glucosidase: OA858_07060.
- Prunasin <=> Amygdalin. Prunasin + D-Glucose <=> Amygdalin + H2O (R02985, EC 3.2.1.21). Catalysed by beta-glucosidase: OA858_07060.
- Quercetin <=> Isoquercitrin. Isoquercitrin + H2O <=> Quercetin + beta-D-Glucose (R13065, EC 3.2.1.21). Catalysed by beta-glucosidase: OA858_07060.
